One subsystem of Path2Models BMID000000140434, a genome-scale metabolic model of Pseudomonas fluorescens (strain SBW25): 28 reactions and 84 genes.
The model assigns no subsystems; reactions are grouped by the KEGG pathway of their KEGG reaction, so a group may be only a fragment of its pathway. Arrows are two-way because the pipeline did not curate directions.

reaction | equation | compartment | EC | gene rule | PMID
Succinate:CoA ligase (ADP-forming) | ADP + phosphate + succinyl-CoA(5-) <=> CoA + succinate(2-) + ATP | intracellular | 6.2.1.4, 6.2.1.5 | PFLU1823 or PFLU1824 | -
Succinate:(acceptor) oxidoreductase | H(+) + succinate(2-) + FAD <=> H(+) + FADH2 + fumarate(2-) | intracellular | 1.3.5.1, 1.3.99.1 | PFLU1816 or PFLU1817 or PFLU1818 or PFLU1819 | -
(S)-malate hydro-lyase (fumarate-forming) | H2O + fumarate(2-) <=> (S)-malate | intracellular | 4.2.1.2 | PFLU0874 or PFLU4314 or PFLU4952 or MetaCyc_GBYM_4503_MONOMER or MetaCyc_GBYM_3902_MONOMER or MetaCyc_GBYM_5652_MONOMER | -
succinyl-CoA:malate CoA-transferase | succinyl-CoA(5-) + (S)-malate <=> (S)-malyl-CoA + succinate(2-) | intracellular | 2.8.3.- | PFLU1823 or PFLU1824 | -
(S)-malate:NAD+ oxidoreductase | H(+) + NADH(2-) + oxaloacetate <=> NAD(+) + (S)-malate | intracellular | 1.1.1.299, 1.1.1.37, 1.1.1.38 | - | -
(S)-3-Hydroxybutanoyl-CoA:NAD+ oxidoreductase | H(+) + NADH(2-) + acetoacetyl-CoA(4-) <=> (S)-3-hydroxybutanoyl-CoA(4-) + NAD(+) | intracellular | 1.1.1.157, 1.1.1.211, 1.1.1.35 | PFLU1553 or PFLU4661 or PFLU5675 | -
(S)-3-Hydroxybutanoyl-CoA hydro-lyase | H2O + crotonoyl-CoA(4-) <=> (S)-3-hydroxybutanoyl-CoA(4-) | intracellular | 4.2.1.-, 4.2.1.116, 4.2.1.17, 4.2.1.55 | PFLU1553 or PFLU2777 or PFLU3030 or PFLU4657 or PFLU4661 or MetaCyc_GBYM_1479_MONOMER | -
5-methyltetrahydrofolate:NAD+ oxidoreductase | H(+) + NADH(2-) + (6R)-5,10-methylenetetrahydrofolate <=> 5-methyltetrahydrofolate(2-) + NAD(+) | intracellular | 1.5.1.20 | PFLU5721 or MetaCyc_GBYM_5823_MONOMER | -
isocitrate hydro-lyase (cis-aconitate-forming) | H2O + cis-aconitate(3-) <=> isocitrate(3-) | intracellular | 4.2.1.3 | PFLU1542 or PFLU3489 or PFLU4630 | -
Isocitrate:NADP+ oxidoreductase (decarboxylating) | CO(2) + 2-oxoglutarate + NADPH <=> NADP(+) + isocitrate(3-) | intracellular | 1.1.1.42 | PFLU3808 or PFLU3809 | -
3-oxopropanoate:NADP+ oxidoreductase (CoA-malonylating) | H(+) + malonyl-CoA(5-) + NADPH <=> CoA + 3-oxopropanoate + NADP(+) | intracellular | 1.2.1.-, 1.2.1.18, 1.2.1.75 | PFLU0676 or PFLU2292 or PFLU5203 | -
5,10-methylenetetrahydrofolate:NADP+ oxidoreductase | (6R)-5,10-methylenetetrahydrofolate + NADP(+) <=> (6R)-5,10-methenyltetrahydrofolate + NADPH | intracellular | 1.5.1.5 | PFLU2320 or PFLU2328 or PFLU3931 | -
5,10-Methenyltetrahydrofolate 5-hydrolase (decyclizing) | H2O + (6R)-5,10-methenyltetrahydrofolate <=> H(+) + 10-formyltetrahydrofolate(2-) | intracellular | 3.5.4.9, 6.3.4.3 | PFLU2320 or PFLU2328 or PFLU3931 or MetaCyc_GBYM_5638_MONOMER | -
Formate:tetrahydrofolate ligase (ADP-forming) | ATP + formate + (6S)-5,6,7,8-tetrahydrofolate <=> 10-formyltetrahydrofolate(2-) + ADP + phosphate | intracellular | 3.5.4.9, 6.3.4.3 | PFLU0612 or PFLU4500 or PFLU5017 | -
citrate hydro-lyase (cis-aconitate-forming) | H2O + cis-aconitate(3-) <=> citrate | intracellular | 4.2.1.3, 4.2.1.4 | PFLU1542 or PFLU3489 or PFLU4630 or MetaCyc_GBYM_3093_MONOMER or MetaCyc_GBYM_4197_MONOMER or MetaCyc_GBYM_5417_MONOMER | -
acetyl-CoA:oxaloacetate C-acetyltransferase [(pro-S)-carboxymethyl-forming, ADP-phosphorylating] | CoA + citrate + ATP <=> acetyl-CoA(4-) + oxaloacetate + ADP + phosphate | intracellular | 2.3.3.8, 4.1.3.6 | PFLU1815 or PFLU3472 | -
Acetate:CoA ligase (AMP-forming) | diphosphate(3-) + AMP + acetyl-CoA(4-) <=> CoA + acetate + ATP | intracellular | 6.2.1.1 | PFLU2290 or PFLU3213 or PFLU4766 or PFLU5244 or MetaCyc_GBYM_4327_MONOMER or MetaCyc_GBYM_4790_MONOMER | -
ATP:acetate phosphotransferase | acetyl phosphate(2-) + ADP <=> acetate + ATP | intracellular | 2.7.2.1, 2.7.2.15 | MetaCyc_GBYM_4566_MONOMER | -
Acetyl-CoA:acetyl-CoA C-acetyltransferase | CoA + acetoacetyl-CoA(4-) <=> 2 acetyl-CoA(4-) | intracellular | 2.3.1.16, 2.3.1.9 | PFLU0655 or PFLU2150 or PFLU3028 or PFLU3297 or PFLU3526 or PFLU4316 or PFLU4662 | -
acetyl-CoA:phosphate acetyltransferase | CoA + acetyl phosphate(2-) <=> acetyl-CoA(4-) + phosphate | intracellular | 2.3.1.8 | PFLU0763 or MetaCyc_GBYM_5991_MONOMER | -
Acetyl-CoA:carbon-dioxide ligase (ADP-forming) | H(+) + malonyl-CoA(5-) + ADP + phosphate <=> acetyl-CoA(4-) + ATP + bicarbonate | intracellular | 6.4.1.2 | PFLU0617 or PFLU0618 or PFLU1286 or PFLU1997 or PFLU4024 or PFLU4025 or PFLU4187 | -
Pyruvate:carbon-dioxide ligase (ADP-forming) | pyruvate + ATP + bicarbonate <=> H(+) + oxaloacetate + ADP + phosphate | intracellular | 6.4.1.1 | PFLU6070 or PFLU6071 or MetaCyc_GBYM_5414_MONOMER or MetaCyc_GBYM_5883_MONOMER | -
phosphate:oxaloacetate carboxy-lyase (adding phosphate;phosphoenolpyruvate-forming) | H(+) + oxaloacetate + phosphate <=> CO(2) + H2O + phosphoenolpyruvate | intracellular | 4.1.1.31 | PFLU1239 or PFLU0267 | -
pyruvate:ferredoxin 2-oxidoreductase (CoA-acetylating) | H(+) + CO(2) + reduced ferredoxin + acetyl-CoA(4-) <=> CoA + oxidized ferredoxin + pyruvate | intracellular | 1.2.7.-, 1.2.7.1 | PFLU0459 or PFLU0460 or PFLU1822 or PFLU3193 or PFLU3918 or PFLU3920 or PFLU3967 | -
2-oxoglutarate:ferredoxin oxidoreductase (decarboxylating) | 2 H(+) + CO(2) + 2 reduced ferredoxin + succinyl-CoA(5-) <=> CoA + 2 oxidized ferredoxin + 2-oxoglutarate | intracellular | 1.2.7.3 | PFLU1820 or PFLU1821 or PFLU1822 or PFLU3967 | -
ATP:pyruvate,water phosphotransferase | H2O + pyruvate + ATP <=> 2 H(+) + AMP + phosphoenolpyruvate + phosphate | intracellular | 2.7.9.2 | PFLU4620 or PFLU1799 or PFLU4949 or MetaCyc_GBYM_4187_MONOMER | -
3-Hydroxypropionyl-CoA hydro-lyase | H2O + acryloyl-CoA(4-) <=> 3-hydroxypropanoyl-CoA(4-) | intracellular | 4.2.1.116, 4.2.1.17 | PFLU1553 or PFLU2777 or PFLU3030 or PFLU4657 or PFLU4661 | -
(3S)-citramalyl-CoA hydro-lyase (mesaconyl-C4-CoA-forming) | (3S)-citramalyl-CoA(5-) <=> mesaconyl-C4-CoA + H2O | intracellular | - | PFLU3476 | -

Genes: PFLU2290, PFLU3213, PFLU4766, PFLU5244, MetaCyc_GBYM_4327_MONOMER, MetaCyc_GBYM_4790_MONOMER, PFLU1823, PFLU1824, PFLU0874, PFLU4314, PFLU4952, MetaCyc_GBYM_4503_MONOMER, MetaCyc_GBYM_3902_MONOMER, MetaCyc_GBYM_5652_MONOMER, PFLU1542, PFLU3489, PFLU4630, MetaCyc_GBYM_3093_MONOMER, MetaCyc_GBYM_4197_MONOMER, MetaCyc_GBYM_5417_MONOMER, PFLU6070, PFLU6071, MetaCyc_GBYM_5414_MONOMER, MetaCyc_GBYM_5883_MONOMER, PFLU1553, PFLU4661, PFLU5675, PFLU2777, PFLU3030, PFLU4657, MetaCyc_GBYM_1479_MONOMER, PFLU0655, PFLU2150, PFLU3028, PFLU3297, PFLU3526, PFLU4316, PFLU4662, PFLU0763, MetaCyc_GBYM_5991_MONOMER, PFLU3808, PFLU3809, PFLU1239, PFLU0267, PFLU4620, PFLU1799, PFLU4949, MetaCyc_GBYM_4187_MONOMER, PFLU0617, PFLU0618, PFLU1286, PFLU1997, PFLU4024, PFLU4025, PFLU4187, PFLU0676, PFLU2292, PFLU5203, PFLU1816, PFLU1817, PFLU1818, PFLU1819, PFLU5721, MetaCyc_GBYM_5823_MONOMER, PFLU2320, PFLU2328, PFLU3931, MetaCyc_GBYM_5638_MONOMER, PFLU0612, PFLU4500, PFLU5017, PFLU0459, PFLU0460, PFLU1822, PFLU3193, PFLU3918, PFLU3920, PFLU3967, PFLU1815, PFLU3472, PFLU1820, PFLU1821, PFLU3476, MetaCyc_GBYM_4566_MONOMER

Subsystem: Carbon fixation pathways in prokaryotes